One subsystem of SRR9219923.asm1 (Gibbons-Lab/2021_microbiome_course_data), a genome-scale metabolic model of an organism or community that the file does not name: 16 reactions and 12 genes.
The model file names no subsystems; reactions are grouped by the subsystem or pathway that their identifiers have in BiGG, VMH, KEGG or MetaCyc, so a group may be only a fragment of its pathway.

1. Tetrahydrodipicolinate acetyltransferase, EC 2.3.1.-, 2.3.1.89
   Acetyl-CoA + H2O + 2,3,4,5-Tetrahydrodipicolinate ⇌ N Acetyl L 2 amino 6 oxopimelate + CoA  (cytosol)
   Rhea 13085, 13086; KEGG R04364; MetaNetX MNXR95864

2. Acetyl L L diaminopimelate aminotransferase
   N Acetyl L 2 amino 6 oxopimelate + L-Glutamate → N6 Acetyl LL 2 6 diaminopimelate + 2-Oxoglutarate  (cytosol)
   Genes: k141_225_15
   MetaNetX MNXR95903

3. N6 acetyl LL 2 6 diaminoheptanedioate amidohydrolase
   N6 Acetyl LL 2 6 diaminopimelate + H2O ⇌ LL-2,6-Diaminoheptanedioate + Acetate  (cytosol)
   Genes: k141_386_10
   MetaNetX MNXR95477

4. Histidinol phosphate transaminase, EC 2.6.1.9
   L-Glutamate + 3-(Imidazol-4-yl)-2-oxopropyl phosphate ⇌ 2-Oxoglutarate + L-Histidinol phosphate  (cytosol)
   Genes: k141_101_5 or k141_258_17
   Rhea 23744, 23745; KEGG R03243; MetaNetX MNXR95852

5. Dihydroxy acid dehydratase  2 3 dihydroxy 3 methylpentanoate
   (R)-2,3-Dihydroxy-3-methylpentanoate → R 2 Oxo 3 methylpentanoate + H2O  (cytosol)
   Genes: k141_101_13
   MetaNetX MNXR97360

6. Isoleucine dehydrogenase, EC 1.4.1.20, 1.4.1.9
   H2O + L-Isoleucine + NAD+ ⇌ R 2 Oxo 3 methylpentanoate + H+ + NADH + Ammonium  (cytosol)
   MetaNetX MNXR100816

7. Formimidoylglutamase, EC 3.5.3.8
   N-Formimidoyl-L-glutamate + H2O → Formamide + L-Glutamate  (cytosol)
   Rhea 22492, 22493; KEGG R02285; MetaNetX MNXR99593

8. Ornithine transacetylase, EC 2.3.1.35
   N2-Acetyl-L-ornithine + L-Glutamate ⇌ N-Acetyl-L-glutamate + L Ornithine  (cytosol)
   Genes: k141_13_9
   Rhea 15349, 15350; KEGG R02282; MetaNetX MNXR102221

9. Ornithine carbamoyltransferase, EC 2.1.3.3
   Carbamoyl phosphate + L Ornithine ⇌ L-Citrulline + H+ + Phosphate  (cytosol)
   Genes: k141_247_5
   Rhea 19513, 19514; KEGG R01398; MetaNetX MNXR102137

10. Imidazole glycerol 3 phosphate synthase, EC 2.4.2.-, 4.1.3.-
   L-Glutamine + 5-[(5-phospho-1-deoxyribulos-1-ylamino)methylideneamino]-1-(5-phosphoribosyl)imidazole-4-carboxamide → 5-Amino-1-(5-Phospho-D-ribosyl)imidazole-4-carboxamide + D-erythro-1-(Imidazol-4-yl)glycerol 3-phosphate + L-Glutamate + H+  (cytosol)
   Genes: k141_101_6 or (k141_101_5 and k141_101_6)
   Rhea 24793, 24794; KEGG R04558; MetaNetX MNXR100811

11. Imidazoleglycerol phosphate dehydratase, EC 4.2.1.19
   D-erythro-1-(Imidazol-4-yl)glycerol 3-phosphate → H2O + 3-(Imidazol-4-yl)-2-oxopropyl phosphate  (cytosol)
   Genes: k141_230_8
   Rhea 11040, 11041; KEGG R03457; MetaNetX MNXR100813

12. L methionine R oxide reductase  trdrd
   L methionine R oxide + Reduced thioredoxin → H2O + L-Methionine + Oxidized thioredoxin  (cytosol)
   MetaNetX MNXR101485

13. L methionine S oxide reductase  trdrd, EC 1.8.4.13, 1.8.4.14
   L Methionine S oxide + Reduced thioredoxin → H2O + L-Methionine + Oxidized thioredoxin  (cytosol)
   KEGG R02025; MetaNetX MNXR101484

14. Phosphoribosyl AMP cyclohydrolase, EC 3.5.4.19
   H2O + 1-(5-Phosphoribosyl)-AMP → 1-(5-Phosphoribosyl)-5-[(5-phosphoribosylamino)methylideneamino]imidazole-4-carboxamide  (cytosol)
   Genes: k141_230_7
   Rhea 20049, 20050; KEGG R04037; MetaNetX MNXR103154

15. Tryptophanase  L cysteine, EC 4.4.1.1, 4.4.1.28, 4.4.1.8
   L-Cysteine + H2O → Hydrogen sulfide + Ammonium + Pyruvate  (cytosol)
   Genes: k141_258_1
   Rhea 24931, 24932; KEGG R00782; MetaNetX MNXR96994

16. 2 keto 4 methylthiobutyrate transamination
   2-keto-4-methylthiobutyrate + L-Aspartate → L-Methionine + Oxaloacetate  (cytosol)
   Genes: k141_59_31
   MetaNetX MNXR105129

Subsystem: Amino acids and related molecules